Transport, Outer Membrane in an organism or community that the file does not name
Subsystem of AA1 (Toepfer-Lab/C7-maize-syncom), a genome-scale metabolic model of an organism or community that the file does not name. It holds 70 reactions and 19 genes.
The model file names no subsystems; reactions are grouped by the subsystem or pathway that their identifiers have in BiGG, VMH, KEGG or MetaCyc, so a group may be only a fragment of its pathway.

- 1,4-alpha-D-glucan [extracellular space] → 1,4-alpha-D-glucan [periplasm]. 1,4-alpha-D-glucan transport via diffusion (extracellular to periplasm) irreversible (EC 2.4.1.161), no gene assigned.
- 2-Dehydro-D-gluconate [extracellular space] ⇌ 2-Dehydro-D-gluconate [periplasm]. Ketogluconate transport via diffusion  extracellular to periplasm, no gene assigned.
- 3-Methylbutanoic acid [extracellular space] ⇌ 3-Methylbutanoic acid [periplasm]. 3-methylbutanoic acid transport via diffusion (extracellular to periplasm), encoded by WP_079221528.1.
- 3-Oxoadipate [extracellular space] ⇌ 3-Oxoadipate [periplasm]. 3OXOADPt LPAREN ex RPAREN, no gene assigned.
- 4-Hydroxybenzoate [extracellular space] ⇌ 4-Hydroxybenzoate [periplasm]. 4-Hydroxybenzoate transport (extracellular), encoded by WP_079221528.1.
- 6 acetylthiohexanoic acid [extracellular space] → 6 acetylthiohexanoic acid [periplasm]. 6 acetylthiohexanoic acid transport via diffusion  extracellular to periplasm, no gene assigned.
- Adenosine [extracellular space] ⇌ Adenosine [periplasm]. Adenosine transport via diffusion (extracellular to periplasm), no gene assigned.
- Ampicillin [extracellular space] ⇌ Ampicillin [periplasm]. Ampicilin transport  extracellular, no gene assigned.
- Arsenate [extracellular space] ⇌ Arsenate [periplasm]. Arsenate transporter (extracellular to periplasm), encoded by WP_079221528.1.
- R R 2 3 Butanediol [extracellular space] ⇌ R R 2 3 Butanediol [periplasm]. Butanediol transporter  external, no gene assigned.
- Benzoate [extracellular space] ⇌ Benzoate [periplasm]. Benzoate transport via diffusion (extracellular to periplasm), encoded by WP_079221528.1.
- Trans-Cinnamate [extracellular space] ⇌ Trans-Cinnamate [periplasm]. Cinnamic acid transport  diffusion  extra organism, no gene assigned.
- Chloramphenicol [periplasm] + H+ [periplasm] → Chloramphenicol [extracellular space] + H+ [cytosol]. Chloramphenicol transport via TolC system, encoded by (WP_079223192.1 and WP_079223415.1 and WP_079223416.1) or (WP_079223415.1 and WP_079223416.1 and WP_152027122.1) or (WP_079224408.1 and WP_079224410.1 and WP_079225437.1).
- Coniferol [extracellular space] ⇌ Coniferol [periplasm]. Conyferyl alcohol transport via diffusion  extracellular to periplasm, no gene assigned.
- Carbon monoxide [extracellular space] ⇌ Carbon monoxide [periplasm]. Co transport via diffusion (extracellular to periplasm), spontaneous (no gene).
- Chromate [extracellular space] ⇌ Chromate [periplasm]. Cromate transport via diffusion (extracellular to periplasm), encoded by WP_079221528.1.
- Copper [extracellular space] + H+ [periplasm] → Copper [periplasm] + H+ [cytosol]. Cupper transport via ton system  extracellular, encoded by WP_079222264.1 and WP_079223128.1 and WP_079223129.1.
- Deoxyadenosine [extracellular space] ⇌ Deoxyadenosine [periplasm]. Deoxyadenosine transport via diffusion (extracellular to periplasm), no gene assigned.
- Deoxycytidine [extracellular space] ⇌ Deoxycytidine [periplasm]. Deoxycytidine transport via diffusion (extracellular to periplasm), no gene assigned.
- Dodecanoate (n-C12:0) [extracellular space] → Dodecanoate (n-C12:0) [periplasm]. Fatty acid (dodecanoate) transport via facilitated irreversible diffusion (extracellular to periplasm), encoded by WP_079225020.1.
- D Leucine [extracellular space] ⇌ D Leucine [periplasm]. D leucine transport via diffusion  extracellular to periplasm, no gene assigned.
- D-Ornithine [extracellular space] ⇌ D-Ornithine [periplasm]. D ornithine transport via diffusion  extracellular to periplasm, no gene assigned.
- Doxorubicin [periplasm] + H+ [periplasm] → Doxorubicin [extracellular space] + H+ [cytosol]. Doxorubicin transport via TolC system, encoded by WP_079223192.1 and WP_079223415.1 and WP_079223416.1.
- D Tyrosine [extracellular space] ⇌ D Tyrosine [periplasm]. D tyrosine transport via diffusion  extracellular to periplasm, no gene assigned.
- Deoxyuridine [extracellular space] ⇌ Deoxyuridine [periplasm]. Deoxyuridine transport via diffusion (extracellular to periplasm), no gene assigned.
- D Valine [extracellular space] ⇌ D Valine [periplasm]. D valine transport via diffusion  extracellular to periplasm, no gene assigned.
- Fe(III)dicitrate [extracellular space] + H+ [periplasm] → Fe(III)dicitrate [periplasm] + H+ [cytosol]. Ferric-dicitrate transport via ton system (extracellular), encoded by (WP_079220505.1 and WP_079223128.1 and WP_079223129.1 and WP_079224141.1) or (WP_079222150.1 and WP_079222264.1 and WP_079223128.1 and WP_079223129.1) or (WP_079222150.1 and WP_079223128.1 and WP_079223129.1 and WP_079224141.1).
- Fe-enterobactin [extracellular space] + H+ [periplasm] → Fe-enterobactin [periplasm] + H+ [cytosol]. Fe-enterobactin transport via ton system (extracellular), encoded by WP_079223129.1 or (WP_079222911.1 and WP_079223128.1 and WP_079223129.1) or (WP_079223128.1 and WP_079223129.1 and WP_079224141.1) or (WP_079220742.1 and WP_079223128.1 and WP_079223129.1 and WP_079224141.1) or (WP_079222264.1 and WP_079223128.1 and WP_079223129.1 and WP_192851823.1) or (WP_079222911.1 and WP_079223128.1 and WP_079223129.1 and WP_079224141.1).
- Ferulate [extracellular space] ⇌ Ferulate [periplasm]. Ferulate transport via diffusion  extracellular to periplasm, no gene assigned.
- Fusidic acid [periplasm] + H+ [periplasm] → Fusidic acid [extracellular space] + H+ [cytosol]. Fusidic acid transport via TolC system, encoded by WP_079223192.1 and WP_079223415.1 and WP_079223416.1.
- Guanine [extracellular space] ⇌ Guanine [periplasm]. Guanine transport via diffusion (extracellular to periplasm), encoded by WP_079221528.1.
- Hexadecanoate (n-C16:0) [extracellular space] → Hexadecanoate (n-C16:0) [periplasm]. Hexadecanoate transport via facilitated irreversible diffusion (extracellular to periplasm), encoded by WP_079225020.1.
- Hexadecenoate (n-C16:1) [extracellular space] → Hexadecenoate (n-C16:1) [periplasm]. Hexadecenoate transport via facilitated irreversible diffusion (extracellular to periplasm), encoded by WP_079225020.1.
- Heptanoate [extracellular space] → Heptanoate [periplasm]. Heptanoate transport via diffusion  extracellular to periplasm, no gene assigned.
- Isobutyrate [extracellular space] ⇌ Isobutyrate [periplasm]. Isobutyrate transport via diffusion (extracellular to periplasm), encoded by WP_079221528.1.
- Indole 3 acetate [periplasm] ⇌ Indole 3 acetate [extracellular space]. Indole 3 acetate transport  exterior, no gene assigned.
- Linoleic acid (all cis C18:2) n-6 [extracellular space] → Linoleic acid (all cis C18:2) n-6 [periplasm]. Linoleic acid  n C182  transport periplasm, no gene assigned.
- M-Xylene [extracellular space] ⇌ M-Xylene [periplasm]. M xylene  outer membrane porin transport, no gene assigned.
- Nonanoate [extracellular space] → Nonanoate [periplasm]. Nonanoate transport via diffusion  extracellular to periplasm, no gene assigned.
- Octadecanoate (n-C18:0) [extracellular space] → Octadecanoate (n-C18:0) [periplasm]. Octadecanoate transport via facilitated irreversible diffusion (extracellular to periplasm), encoded by WP_079225020.1.
- Octadecenoate (n-C18:1) [extracellular space] → Octadecenoate (n-C18:1) [periplasm]. Octadecenoate (n-C18:1) transport via facilitated irreversible diffusion (extracellular to periplasm), encoded by WP_079225020.1.
- Oxalate [extracellular space] ⇌ Oxalate [periplasm]. Oxalate:Formate antiporter (extracellular to periplasm), encoded by WP_079221528.1.
- 10 Phenyldecanoic acid [extracellular space] → 10 Phenyldecanoic acid [periplasm]. 1  Phenyldecanoic acid transport via diffusion  extracellular to periplasm, no gene assigned.
- 7 Phenylheptanoic acid [extracellular space] → 7 Phenylheptanoic acid [periplasm]. 7 Phenylheptanoic acid transport via diffusion  extracellular to periplasm, no gene assigned.
- 6 Phenylhexanoic acid [extracellular space] → 6 Phenylhexanoic acid [periplasm]. 6 Phenylhexanoic transport via diffusion  extracellular to periplasm, no gene assigned.
- H+ [periplasm] + Protoheme [extracellular space] → H+ [cytosol] + Protoheme [periplasm]. Heme ton dependend transport system  extracellular to periplasm, encoded by WP_079222264.1 and WP_079223128.1 and WP_079223129.1 and WP_322114427.1.
- 9 Phenylnonanoic acid [extracellular space] → 9 Phenylnonanoic acid [periplasm]. 9 Phenylnonanoic acid transport via diffusion  extracellular to periplasm, no gene assigned.
- 8 Phenyloctanoic acid [extracellular space] → 8 Phenyloctanoic acid [periplasm]. 8 Phenyloctanoic acid transport via diffusion  extracellular to periplasm, no gene assigned.
- 5 phenylvaleric acid [extracellular space] → 5 phenylvaleric acid [periplasm]. 5 Phenylvaleric acid transport via diffusion  extracellular to periplasm, no gene assigned.
- Pentanoate [extracellular space] ⇌ Pentanoate [periplasm]. Pentanoate transport via diffusion (extracellular to periplasm), encoded by WP_079221528.1.
- Petroselaidic acid [extracellular space] → Petroselaidic acid [periplasm]. 6E  Octadec 6 enoic acid transport via facilitated irreversible diffusion  extracellular to periplasm, no gene assigned.
- P-methyltoluene [extracellular space] ⇌ P-methyltoluene [periplasm]. P xylene  outer membrane porin transport, no gene assigned.
- 3 hydroxyheptanoic acid [periplasm] ⇌ 3 hydroxyheptanoic acid [extracellular space]. R 3 Hydroxy acid transport diffusion C70  extracellular to periplasm, no gene assigned.
- 3 Hydroxy 10 phenyldecanoic acid [periplasm] ⇌ 3 Hydroxy 10 phenyldecanoic acid [extracellular space]. R 3 Hydroxyphenyl acid transport diffusion C100  extracellularperiplasm, no gene assigned.
- 3 Hydroxyphenylbutanoic acid [periplasm] ⇌ 3 Hydroxyphenylbutanoic acid [extracellular space]. R 3 Hydroxyphenyl acid transport diffusion C40  extracellularperiplasm, no gene assigned.
- 3 Hydroxy 7 phenylheptanoic acid [periplasm] ⇌ 3 Hydroxy 7 phenylheptanoic acid [extracellular space]. R 3 Hydroxyphenyl acid transport diffusion C70  extracellularperiplasm, no gene assigned.
- 3 Hydroxy 8 phenyloctanoic acid [periplasm] ⇌ 3 Hydroxy 8 phenyloctanoic acid [extracellular space]. R 3 Hydroxyphenyl acid transport diffusion C80  extracellularperiplasm, no gene assigned.
- 3 Hydroxy 9 phenylnonanoic acid [periplasm] ⇌ 3 Hydroxy 9 phenylnonanoic acid [extracellular space]. R 3 Hydroxyphenyl acid transport diffusion C90  extracellularperiplasm, no gene assigned.
- 3 Hydroxy 4 acetylthiobutanoic acid [periplasm] ⇌ 3 Hydroxy 4 acetylthiobutanoic acid [extracellular space]. R 3 Hydroxyacetylthio acid transport diffusion C40  extracellularperiplasm, no gene assigned.
- H+ [periplasm] + Salmochelin-S4-Fe-III [extracellular space] → H+ [cytosol] + Salmochelin-S4-Fe-III [periplasm]. Salmochelin S4 Fe III transport via ton system extracellular, encoded by (WP_079222911.1 and WP_079223128.1 and WP_079223129.1) or (WP_079223128.1 and WP_079223129.1 and WP_192851823.1) or (WP_079220742.1 and WP_079223128.1 and WP_079223129.1 and WP_079224141.1) or (WP_079222911.1 and WP_079223128.1 and WP_079223129.1 and WP_079224141.1) or (WP_079223128.1 and WP_079223129.1 and WP_079224141.1 and WP_192851823.1).
- H+ [periplasm] + Siroheme [extracellular space] → H+ [cytosol] + Siroheme [periplasm]. Siroheme ton dependend transport system  extracellular to periplasm, encoded by WP_079222264.1 and WP_079223128.1 and WP_079223129.1 and WP_322114427.1.
- 2 4 6 Trinitrotoluene [extracellular space] → 2 4 6 Trinitrotoluene [periplasm]. Trinitrotoluene transport via diffusion  extracellular to periplasm  irreversible, no gene assigned.
- Toluene [extracellular space] ⇌ Toluene [periplasm]. Toluene  outer membrane porin transport, encoded by WP_079221528.1.
- Tetradecanoate (n-C14:0) [extracellular space] → Tetradecanoate (n-C14:0) [periplasm]. Tetradecanoate transport via facilitated irreversible diffusion (extracellular to periplasm), encoded by WP_079225020.1.
- Tetradecenoate (n-C14:1) [extracellular space] → Tetradecenoate (n-C14:1) [periplasm]. Tetradecenoate transport via facilitated irreversible diffusion (extracellular to periplasm), encoded by WP_079225020.1.
- H+ [periplasm] + Tetracycline [periplasm] → H+ [cytosol] + Tetracycline [extracellular space]. Tetracycline transport via TolC system, encoded by (WP_079223192.1 and WP_079223415.1 and WP_079223416.1) or (WP_079223415.1 and WP_079223416.1 and WP_152027122.1) or (WP_079224408.1 and WP_079224410.1 and WP_079225437.1).
- Uridine [extracellular space] ⇌ Uridine [periplasm]. Uridine transport via diffusion (extracellular to periplasm), no gene assigned.
- Vanillate [extracellular space] ⇌ Vanillate [periplasm]. Vanillate transport via diffusion  extracellular to periplasm, no gene assigned.
- Novobiocin [extracellular space] ⇌ Novobiocin [periplasm]. Novobiocin transport via diffusion (extracellular to periplasm), spontaneous (no gene).
- H+ [periplasm] + Novobiocin [periplasm] → H+ [cytosol] + Novobiocin [extracellular space]. Novobiocin transport via TolC system, encoded by WP_079223192.1 and WP_079223415.1 and WP_079223416.1.